One subsystem of KBase model GCF_001955715.1, a genome-scale metabolic model of Rhodoferax saidenbachensis: 3 reactions and 3 genes.
The model file names no subsystems; reactions are grouped by the subsystem or pathway that their identifiers have in BiGG, VMH, KEGG or MetaCyc, so a group may be only a fragment of its pathway.

1. Glycolate oxidase
   Glycolate + Ubiquinone-8 ⇌ Glyoxalate + Ubiquinol-8  (cytosol)
   Genes: RS694_RS02015 and RS694_RS01200 and RS694_RS01195

2. Glycolate oxidase
   Glycolate + Menaquinone 8 → Glyoxalate + Menaquinol 8  (cytosol)
   Genes: RS694_RS02015 and RS694_RS01200 and RS694_RS01195

3. Glycolate oxidase
   Glycolate + 2-Demethylmenaquinone 8 → Glyoxalate + 2-Demethylmenaquinol 8  (cytosol)
   Genes: RS694_RS02015 and RS694_RS01200 and RS694_RS01195

Genes: RS694_RS02015, RS694_RS01200, RS694_RS01195

Subsystem: Alternate Carbon Metabolism